Stanieria-Cyanosphaera (paromita98/RECONSTRUCTION-OF-GENOME-SCALE-METABOLIC-MODEL): polyphosphate metabolism
Organism: Stanieria cyanosphaera
3 reactions and 1 gene.

reaction | equation | compartment | EC | gene rule | PMID
polyphosphate kinase | PPi + ATP <=> ADP + Triphosphate | cytosol | 2.7.4.1 | NC_019748_1_4990880_4992952 | -
Guanosine 3'-diphosphate 5'-triphosphate 5'-phosphohydrolase | H2O + Guanosine 5'-triphosphate,3'-diphosphate => Phosphate + H+ + Guanosine 3',5'-bis(diphosphate) | cytosol | 3.6.1.11 | - | -
polyphosphate kinase | Phosphate + ATP => PPi + ADP | cytosol | 2.7.4.1 | NC_019748_1_4990880_4992952 | -